Path2Models BMID000000141926: Biosynthesis of siderophore group nonribosomal peptides
Organism: Mycobacterium sp. (strain KMS)
1 reaction and 2 genes.
The model assigns no subsystems; reactions are grouped by the KEGG pathway of their KEGG reaction, so a group may be only a fragment of its pathway. Arrows are two-way because the pipeline did not curate directions.

- chorismate(2-) <-> isochorismate(2-) in the intracellular. chorismate hydroxymutase (EC 5.4.4.2, 5.4.99.6), encoded by Mkms_1405 or MetaCyc_GH4X_1413_MONOMER. KEGG R01717.

Genes: Mkms_1405, MetaCyc_GH4X_1413_MONOMER